TCA cycle IV (2-oxoglutarate decarboxylase) in Roseibium suaedae
Subsystem of Roseibium_suaedae (AuReMe/HoloInteract), a genome-scale metabolic model of Roseibium suaedae. It holds 4 reactions and 7 genes.

reaction | equation | compartment | EC | gene rule | PMID
class II fumarate hydratase | (S)-malate <=> fumarate + H2O | cytosol | - | (BUA94_RS06690) or (BUA94_RS12575) | -
NADP-dependent isocitrate dehydrogenase | D-threo-isocitrate + NADP+ <=> 2-oxoglutarate + CO2 + NADPH | cytosol | - | (BUA94_RS09395) or (BUA94_RS09365) | -
malate dehydrogenase | (S)-malate + NAD+ <=> oxaloacetate + NADH + H+ | cytosol | - | BUA94_RS00875 | -
citrate synthase | acetyl-CoA + H2O + oxaloacetate => citrate + CoA + H+ | cytosol | - | (BUA94_RS21825) or (BUA94_RS16490) | -

Genes: BUA94_RS21825, BUA94_RS16490, BUA94_RS06690, BUA94_RS12575, BUA94_RS09395, BUA94_RS09365, BUA94_RS00875